Path2Models BMID000000141861: Porphyrin and chlorophyll metabolism
Organism: Mycoplasma mobile (strain ATCC 43663 / 163K / NCTC 11711)
8 reactions and 5 genes.
The model assigns no subsystems; reactions are grouped by the KEGG pathway of their KEGG reaction, so a group may be only a fragment of its pathway. Arrows are two-way because the pipeline did not curate directions.

1. L-glutamate:tRNA(Glu) ligase (AMP-forming), EC 6.1.1.17, 6.1.1.24
   ATP + L-glutamate + tRNA(Glu) ⇌ diphosphate(3-) + AMP + L-glutamyl-tRNA(Glu)  (intracellular)
   Genes: MMOB0050 or MetaCyc_GH6Y_5_MONOMER
   KEGG R05578

2. ATP:cob(I)yrinic acid-a,c-diamide Cobeta-adenosyltransferase, EC 2.5.1.17
   H(+) + ATP + Cob(I)yrinate a,c diamide ⇌ adenosylcob(III)yrinate a,c-diamide + triphosphate(4-)  (intracellular)
   Genes: MMOB0170
   KEGG R05220

3. ATP:cobinamide Cobeta-adenosyltransferase, EC 2.5.1.17
   H(+) + cob(I)inamide + ATP ⇌ triphosphate(4-) + adenosylcobinamide  (intracellular)
   Genes: MMOB0170 or MetaCyc_GH6Y_17_MONOMER
   KEGG R07268

4. ATP:cob(I)alamin Co-beta-adenosyltransferase, EC 2.5.1.17
   H(+) + ATP + cob(I)alamin ⇌ triphosphate(4-) + adenosylcobalamin  (intracellular)
   Genes: MetaCyc_GH6Y_17_MONOMER
   KEGG R01492

5. protoheme ferro-lyase (protoporphyrin-forming), EC 4.99.1.1
   2 H(+) + heme b ⇌ Fe(2+) + Protoporphyrin  (intracellular)
   KEGG R00310

6. protoporphyrinogen-IX:oxygen oxidoreductase, EC 1.3.3.4
   3 hydrogen peroxide + Protoporphyrin ⇌ protoporphyrinogen(2-) + 3 dioxygen  (intracellular)
   Genes: MetaCyc_GH6Y_197_MONOMER
   KEGG R03222

7. Coproporphyrinogen:oxygen oxidoreductase(decarboxylating), EC 1.3.3.3
   2 H(+) + dioxygen + coproporphyrinogen III(4-) ⇌ 2 CO(2) + 2 H2O + protoporphyrinogen(2-)  (intracellular)
   KEGG R03220

8. Uroporphyrinogen-III carboxy-lyase, EC 4.1.1.37
   4 H(+) + uroporphyrinogen III(8-) ⇌ 4 CO(2) + coproporphyrinogen III(4-)  (intracellular)
   KEGG R03197

Genes: MMOB0050, MetaCyc_GH6Y_5_MONOMER, MMOB0170, MetaCyc_GH6Y_17_MONOMER, MetaCyc_GH6Y_197_MONOMER